Taurine and hypotaurine metabolism - Francisella philomiragia subsp. philomiragia ATCC 25017
KEGG pathway fph00430
Organism: Francisella philomiragia subsp. philomiragia ATCC 25017 (Prokaryotes > Bacteria > other Gammaproteobacteria > Francisella)
Genes are placed on KEGG's reference pathway by orthology. The organism may not use every step.
Class: Metabolism > Metabolism of other amino acids

## Phosphate acetyltransferase-acetate kinase pathway, acetyl-CoA => acetate (module M00579, complete in this genome)
(1) Acetyl-CoA <=> Acetyl phosphate. Acetyl-CoA + Orthophosphate <=> CoA + Acetyl phosphate (R00230, EC 2.3.1.8). Catalysed by phosphate acetyltransferase: Fphi_0700.
(2) Acetyl phosphate <=> Acetate. ATP + Acetate <=> ADP + Acetyl phosphate (R00315, EC 2.7.2.1). Catalysed by acetate kinase: Fphi_0701.

## Further reactions
L-Cysteate => Taurine. L-Cysteate <=> Taurine + CO2 (R01682, EC 4.1.1.15). Catalysed by glutamate decarboxylase: Fphi_0903.
Taurine => 5-L-Glutamyl-taurine. (5-L-Glutamyl)-peptide + Taurine <=> Peptide + 5-L-Glutamyl-taurine (R01687, EC 2.3.2.2). Catalysed by gamma-glutamyltranspeptidase / glutathione hydrolase: Fphi_0050.
3-Sulfino-L-alanine => Hypotaurine. 3-Sulfino-L-alanine <=> Hypotaurine + CO2 (R02466, EC 4.1.1.15). Catalysed by glutamate decarboxylase: Fphi_0903.

## Modules complete in this genome
Phosphate acetyltransferase-acetate kinase pathway, acetyl-CoA => acetate (M00579)
